762948.4 (emmamglass/ProbioticsAndWomensHealth): beta-Alanine metabolism
Organism: Rothia dentocariosa ATCC 17931
5 reactions and 7 genes.
The model file names no subsystems; reactions are grouped by the subsystem or pathway that their identifiers have in BiGG, VMH, KEGG or MetaCyc, so a group may be only a fragment of its pathway.
Gene identifiers with a prefix, such as rdn:HMPREF0733_11439, appear to be sequence matches in KEGG and can belong to other species.

reaction | equation | compartment | EC | gene rule | PMID
rxn31895_c: 3-aminopropanal:NAD+ oxidoreductase | 3-Aminopropanal + H2O + NAD <=> beta-Alanine + NADH + 2 H+ | cytosol | 1.2.1.-, 1.2.1.19, 1.2.1.3 | rdn:HMPREF0733_11439 | -
rxn35352_c: Pantoate:Beta-Alanine Ligase (Amp-Forming) | Pantoate + ATP + beta-Alanine => PPi + AMP + 2 H+ + PAN | cytosol | 6.3.2.1 | rdn:HMPREF0733_10707 | -
rxn28267_c: 3-Aminopropanoate:2-oxoglutarate aminotransferase | 2-Oxoglutarate + beta-Alanine <=> L-Glutamate + 3-Oxopropanoate | cytosol | 2.6.1.19, 2.6.1.55 | rdn:HMPREF0733_11936 | -
rxn32064_c: 3-Hydroxypropionyl-CoA hydro-lyase | 3-Hydroxypropanoyl-CoA <=> H2O + Acrylyl-CoA | cytosol | 4.2.1.116, 4.2.1.17 | dex:HWD60_13890 | -
rxn32155_c: Propanoyl-Coa:(Acceptor) 2,3-Oxidoreductase | Acrylyl-CoA + FADH2 => FAD + Propionyl-CoA | cytosol | 1.3.99.3 | aak:AA2016_5728 or rdn:HMPREF0733_11794 or kit:CFP65_6121 | -

Genes: aak:AA2016_5728, rdn:HMPREF0733_11794, kit:CFP65_6121, rdn:HMPREF0733_11439, dex:HWD60_13890, rdn:HMPREF0733_10707, rdn:HMPREF0733_11936